One subsystem of blankName (saracardoso/Metabolic_Models), a genome-scale metabolic model of Homo sapiens: 37 reactions and 37 genes.

reaction | equation | compartment | EC | gene rule | PMID
MAR03822 | 1-pyrroline-5-carboxylate + 2 H2O + NAD+ => glutamate + H+ + NADH | mitochondria | 1.5.1.12 | ALDH4A1 | - Closed in the default model.
MAR03804 | AKG + 2 H+ + NADPH + NH3 <=> glutamate + H2O + NADP+ | mitochondria | 1.4.1.3 | GLUD1 or GLUD2 | 11254391, 3377777
MAR03827 | AKG + aspartate <=> glutamate + OAA | mitochondria | 2.6.1.1 | GOT2 | 3207426, 7499788, 7719646
MAR03862 | asparagine + H2O => aspartate + H+ + NH3 | mitochondria | 3.4.19.5 | ASRGL1 or ASPG | - Closed in the default model.
MAR08626 | acetyl-CoA + aspartate => CoA + H+ + N-acetyl-L-aspartate | mitochondria | - | ASPNAT | - Closed in the default model.
MAR03870 | GSSG + H+ + NADPH => 2 GSH + NADP+ | mitochondria | 1.8.1.7 | GSR | 10708558, 10781871, 1154381, 12821209, 237922, 3003504, 31912, 4380255, 6170346, 8981046, 9621574
MAR03873 | 2 ATP + CO2 + H2O + NH3 => 2 ADP + carbamoyl-phosphate + 2 H+ + Pi | mitochondria | 6.3.4.16 | CPS1 | 15897806, 175068, 2893372, 3886433, 4347313, 7248316 Closed in the default model.
MAR08654 | 2 ATP + HCO3- + NH3 => 2 ADP + carbamoyl-phosphate + H+ + Pi | mitochondria | 6.3.4.16 | CPS1 | - Closed in the default model.
MAR03892 | glutamine + H2O => glutamate + H+ + NH3 | mitochondria | 3.5.1.2, 3.5.1.38 | GLS | 11015561, 11130979, 17267261, 6704422
MAR04118 | GSSG + H+ + NADPH => 2 GSH + NADP+ | cytosol | 1.8.1.7 | GSR | 10708558, 10781871, 1154381, 12821209, 237922, 3003504, 31912, 4380255, 6170346, 8981046, 9621574
MAR06969 | H2O + N-acetyl-L-asparagine => acetate + asparagine | cytosol | 3.5.1.15 | ASPA or ACY3 | 10837925, 8252036 Closed in the default model.
MAR04172 | asparagine + H2O => aspartate + H+ + NH3 | cytosol | 3.5.1.1, 3.5.1.38 | ASRGL1 or ASPG | 4311065, 4894450 Closed in the default model.
MAR03811 | aspartate + ATP + citrulline => AMP + argininosuccinate + H+ + PPi | cytosol | 6.3.4.5 | ASS1 | 12055339, 518841, 6194510, 650761, 652976, 7776957
MAR03813 | arginine + fumarate <=> argininosuccinate | cytosol | 4.3.2.1 | ASL or CRCP | 11092456, 12055339
MAR03829 | AKG + aspartate <=> glutamate + OAA | cytosol | 2.6.1.1 | GOT1 or GOT1L1 | 3207426, 7499788, 7719646
MAR03890 | ATP + glutamate + NH3 => ADP + glutamine + Pi | cytosol | 6.3.1.2 | GLUL or LGSN | 11080211, 1356223, 14583610, 16213501, 7595668, 8838581, 9053810 Closed in the default model.
MAR09802 | glutamine + H2O => glutamate + H+ + NH3 | cytosol | 3.5.1.2, 3.5.1.38 | GLS2 | 11015561, 11130979, 17267261, 6704422 Closed in the default model.
MAR04690 | glutamate + H+ => 4-aminobutyrate + CO2 | cytosol | 4.1.1.15 | GAD1 or GAD2 | - Closed in the default model.
MAR06970 | (S)-2-aminobutanoate + AKG <=> 2-oxobutyrate + glutamate | cytosol | 2.6.1.2 | GPT | 6820415
MAR03903 | aspartate + ATP + glutamine + H2O => AMP + asparagine + glutamate + H+ + PPi | cytosol | 6.3.5.4 | ASNS | 4216348 Closed in the default model.
MAR04196 | glutamine + pyruvate => 2-oxoglutaramate + alanine | cytosol | 2.6.1.15, 2.6.1.63 | KYAT1 | 12850267, 1296212, 3003500, 4762917, 4797019, 4822504, 5059882 Closed in the default model.
MAR04114 | 2-oxoglutaramate + H2O => AKG + H+ + NH3 | cytosol | 3.5.1.3 | NIT2 | 3003502, 319948, 4436326, 5114531, 894284 Closed in the default model.
MAR03899 | AKG + alanine => glutamate + pyruvate | cytosol | 2.6.1.2 | GPT | 15663181, 2088925, 454616 Closed in the default model.
MAR07642 | D-alanine <=> alanine | cytosol | - | PLPBP | -
MAR03831 | aspartate => fumarate + H+ + NH3 | cytosol | 4.3.1.1 | FH | - Closed in the default model.
MAR07641 | D-aspartate + H2O + O2 => H+ + H2O2 + NH3 + OAA | peroxisome | 1.4.3.1 | DDO | -
MAR08628 | H2O + N-acetyl-L-aspartate => acetate + aspartate | cytosol | 3.5.1.15 | ASPA or ACY3 | - Closed in the default model.
MAR03802 | AKG + 2 H+ + NADH + NH3 => glutamate + H2O + NAD+ | mitochondria | 1.4.1.3 | GLUD1 or GLUD2 | 11254391, 3377777 Closed in the default model.
MAR03865 | 3-sulfinoalanine + AKG + H+ => 3-sulfinylpyruvic acid + glutamate | mitochondria | 2.6.1.1, 2.6.1.7 | GOT2 | -
MAR04109 | AKG + alanine => glutamate + pyruvate | mitochondria | 2.6.1.2 | GPT2 | 15663181, 2088925, 454616 Closed in the default model.
MAR04197 | glutamine + pyruvate => 2-oxoglutaramate + alanine | mitochondria | 2.6.1.15, 2.6.1.63 | AADAT or KYAT3 | 12850267, 1296212, 3003500, 4762917, 4797019, 4822504, 5059882 Closed in the default model.
MAR04115 | 2-oxoglutaramate + H2O => AKG + H+ + NH3 | mitochondria | 3.5.1.3 | NIT2 | 3003502, 319948, 4436326, 5114531, 894284 Closed in the default model.
MAR04693 | 4-aminobutyrate + AKG => glutamate + succinate semialdehyde | mitochondria | 2.6.1.19 | ABAT | - Closed in the default model.
MAR04287 | H2O + NADP+ + succinate semialdehyde => 2 H+ + NADPH + succinate | mitochondria | 1.2.1.16 | LDHA | 4066712, 7814412
MAR04285 | H2O + NAD+ + succinate semialdehyde => 2 H+ + NADH + succinate | mitochondria | 1.2.1.24, 1.2.1.16 | ALDH5A1 or KIAA0319 | 3190233, 656447, 7616245, 7814412 Closed in the default model.
Formation of 4-Hydroxy-Butyrate | H+ + NADH + succinate semialdehyde => NAD+ + 4-Hydroxy-Butyrate | mitochondria | 2.3.1.9 | - | 9553943, 3126356
MAR06780 | AKG + tyrosine => 4-hydroxyphenylpyruvate + glutamate | mitochondria | 2.6.1.5, 2.6.1.57, 2.6.1.1 | GOT2 or TAT | - Closed in the default model.

Genes: GLUD1, GLUD2, ASS1, ASL, CRCP, ALDH4A1, GOT2, GOT1, GOT1L1, FH, ASRGL1, ASPG, GSR, CPS1, GLUL, LGSN, GLS, GLS2, GPT, ASNS, GPT2, NIT2, KYAT1, AADAT, KYAT3, LDHA, GAD1, GAD2, ABAT, TAT, ASPA, ACY3, DDO, PLPBP, ASPNAT, ALDH5A1, KIAA0319

Subsystem: Alanine, aspartate and glutamate metabolism